A KEGG organism pathway
Organism: Stenotrophomonas maltophilia JV3 (Prokaryotes > Bacteria > other Gammaproteobacteria > Stenotrophomonas)
The steps and any description are KEGG's general ones. This genome's genes are matched to them by orthology.

[Reaction sequence 1]
1. Pyruvate => (S)-2-Acetolactate. (S)-2-Acetolactate + CO2 <=> 2 Pyruvate (R00226, EC 2.2.1.6). Catalysed by acetolactate synthase I/II/III large subunit: BurJV3_1883, BurJV3_3363; acetolactate synthase II small subunit: BurJV3_3364.
2. (S)-2-Acetolactate <=> 3-Hydroxy-3-methyl-2-oxobutanoic acid (R05071, EC 1.1.1.86). Catalysed by ketol-acid reductoisomerase: BurJV3_3362.
3. 3-Hydroxy-3-methyl-2-oxobutanoic acid <=> (R)-2,3-Dihydroxy-3-methylbutanoate. (R)-2,3-Dihydroxy-3-methylbutanoate + NADP+ <=> 3-Hydroxy-3-methyl-2-oxobutanoic acid + NADPH + H+ (R04440, EC 1.1.1.86). Catalysed by ketol-acid reductoisomerase: BurJV3_3362.
Alternative to steps 2-3: (S)-2-Acetolactate => (R)-2,3-Dihydroxy-3-methylbutanoate. (R)-2,3-Dihydroxy-3-methylbutanoate + NADP+ <=> (S)-2-Acetolactate + NADPH + H+ (R04439, EC 1.1.1.86). Catalysed by ketol-acid reductoisomerase: BurJV3_3362.
4. (R)-2,3-Dihydroxy-3-methylbutanoate => 3-Methyl-2-oxobutanoic acid. (R)-2,3-Dihydroxy-3-methylbutanoate <=> 3-Methyl-2-oxobutanoic acid + H2O (R04441, EC 4.2.1.9). Catalysed by dihydroxy-acid dehydratase: BurJV3_3899.
5. 3-Methyl-2-oxobutanoic acid => L-Valine. L-Valine + 2-Oxoglutarate <=> 3-Methyl-2-oxobutanoic acid + L-Glutamate (R01214, EC 2.6.1.42). Catalysed by branched-chain amino acid aminotransferase: BurJV3_0719.
6. New starting compound: 2-Oxobutanoate => (S)-2-Aceto-2-hydroxybutanoate. Pyruvate + 2-Oxobutanoate <=> (S)-2-Aceto-2-hydroxybutanoate + CO2 (R08648, EC 2.2.1.6). Catalysed by acetolactate synthase I/II/III large subunit: BurJV3_1883, BurJV3_3363; acetolactate synthase II small subunit: BurJV3_3364.
7. (S)-2-Aceto-2-hydroxybutanoate <=> (R)-3-Hydroxy-3-methyl-2-oxopentanoate (R05069, EC 1.1.1.86). Catalysed by ketol-acid reductoisomerase: BurJV3_3362.
8. (R)-3-Hydroxy-3-methyl-2-oxopentanoate <=> (R)-2,3-Dihydroxy-3-methylpentanoate. (R)-2,3-Dihydroxy-3-methylpentanoate + NADP+ <=> (R)-3-Hydroxy-3-methyl-2-oxopentanoate + NADPH + H+ (R05068, EC 1.1.1.86). Catalysed by ketol-acid reductoisomerase: BurJV3_3362.
9. (R)-2,3-Dihydroxy-3-methylpentanoate => (S)-3-Methyl-2-oxopentanoic acid. (R)-2,3-Dihydroxy-3-methylpentanoate <=> (S)-3-Methyl-2-oxopentanoic acid + H2O (R05070, EC 4.2.1.9). Catalysed by dihydroxy-acid dehydratase: BurJV3_3899.
10. (S)-3-Methyl-2-oxopentanoic acid => L-Isoleucine. L-Isoleucine + 2-Oxoglutarate <=> (S)-3-Methyl-2-oxopentanoic acid + L-Glutamate (R02199, EC 2.6.1.42). Catalysed by branched-chain amino acid aminotransferase: BurJV3_0719.

[Reaction sequence 2]
1. 3-Methyl-2-oxobutanoic acid + Acetyl-CoA => alpha-Isopropylmalate. alpha-Isopropylmalate + CoA <=> Acetyl-CoA + 3-Methyl-2-oxobutanoic acid + H2O (R01213, EC 2.3.3.13). Catalysed by 2-isopropylmalate synthase: BurJV3_3367.
2. alpha-Isopropylmalate <=> (2R,3S)-3-Isopropylmalate. alpha-Isopropylmalate <=> 2-Isopropylmaleate + H2O (R03968, EC 4.2.1.33). Catalysed by 3-isopropylmalate/(R)-2-methylmalate dehydratase large subunit: BurJV3_3369; 3-isopropylmalate/(R)-2-methylmalate dehydratase small subunit: BurJV3_3370. Then: (2R,3S)-3-Isopropylmalate <=> 2-Isopropylmaleate + H2O (R04001, EC 4.2.1.33). Catalysed by 3-isopropylmalate/(R)-2-methylmalate dehydratase large subunit: BurJV3_3369; 3-isopropylmalate/(R)-2-methylmalate dehydratase small subunit: BurJV3_3370.
3. (2R,3S)-3-Isopropylmalate => 4-Methyl-2-oxopentanoate. (2R,3S)-3-Isopropylmalate + NAD+ <=> (2S)-2-Isopropyl-3-oxosuccinate + NADH + H+ (R04426, EC 1.1.1.85). Catalysed by 3-isopropylmalate dehydrogenase: BurJV3_3371. Then: 4-Methyl-2-oxopentanoate + CO2 <=> (2S)-2-Isopropyl-3-oxosuccinate (R01652). Non-enzymatic.

[Reaction sequence 3 (genes listed for only part of it)]
1. Pyruvate => (R)-2-Methylmalate. Reaction R07399. No gene is listed for this step.
2. (R)-2-Methylmalate => 2-Methylmaleate. (R)-2-Methylmalate <=> 2-Methylmaleate + H2O (R03896, EC 4.2.1.35). Catalysed by 3-isopropylmalate/(R)-2-methylmalate dehydratase large subunit: BurJV3_3369; 3-isopropylmalate/(R)-2-methylmalate dehydratase small subunit: BurJV3_3370.
3. 2-Methylmaleate => D-erythro-3-Methylmalate. 2-Methylmaleate + H2O <=> D-erythro-3-Methylmalate (R03898, EC 4.2.1.35). Catalysed by 3-isopropylmalate/(R)-2-methylmalate dehydratase large subunit: BurJV3_3369; 3-isopropylmalate/(R)-2-methylmalate dehydratase small subunit: BurJV3_3370.
4. D-erythro-3-Methylmalate => 2-Oxobutanoate. 2-Oxobutanoate + CO2 + NADH + H+ <=> D-erythro-3-Methylmalate + NAD+ (R00994, EC 1.1.1.85). Catalysed by 3-isopropylmalate dehydrogenase: BurJV3_3371.

[Further reactions]
L-Threonine => 2-Oxobutanoate. L-Threonine <=> 2-Oxobutanoate + Ammonia (R00996, EC 4.3.1.19). Catalysed by threonine dehydratase: BurJV3_3366, BurJV3_3880.
3-Methyl-2-oxobutanoic acid <=> L-Valine. L-Valine + Pyruvate <=> 3-Methyl-2-oxobutanoic acid + L-Alanine (R01215, EC 2.6.1.66). Catalysed by alanine-synthesizing transaminase: BurJV3_3403.
3-Methyl-2-oxobutanoic acid => L-Valine. L-Valine + H2O + NAD+ <=> 3-Methyl-2-oxobutanoic acid + Ammonia + NADH + H+ (R01434, EC 1.4.1.9). Catalysed by leucine dehydrogenase: BurJV3_2983.
(S)-3-Methyl-2-oxopentanoic acid => L-Isoleucine. L-Isoleucine + NAD+ + H2O <=> (S)-3-Methyl-2-oxopentanoic acid + Ammonia + NADH + H+ (R02196, EC 1.4.1.9). Catalysed by leucine dehydrogenase: BurJV3_2983.
L-Leucine <=> 4-Methyl-2-oxopentanoate. L-Leucine + H2O + NAD+ <=> 4-Methyl-2-oxopentanoate + Ammonia + NADH + H+ (R01088, EC 1.4.1.9). Catalysed by leucine dehydrogenase: BurJV3_2983.
L-Leucine <=> 4-Methyl-2-oxopentanoate. L-Leucine + 2-Oxoglutarate <=> 4-Methyl-2-oxopentanoate + L-Glutamate (R01090, EC 2.6.1.42). Catalysed by branched-chain amino acid aminotransferase: BurJV3_0719.

The pathway described above: Valine, leucine and isoleucine biosynthesis - Stenotrophomonas maltophilia JV3
KEGG pathway buj00290
Class: Metabolism > Amino acid metabolism

[Modules complete in this genome]
Valine/isoleucine biosynthesis, pyruvate => valine / 2-oxobutanoate => isoleucine (M00019)
Isoleucine biosynthesis, threonine => 2-oxobutanoate => isoleucine (M00570)
Leucine biosynthesis, 2-oxoisovalerate => 2-oxoisocaproate (M00432)
